Salmonella enterica subsp. enterica serovar Typhimurium str. LT2 (cnapy-org/metabolic-pathway-maps): Purine and Pyrimidine Biosynthesis
Organism: Salmonella enterica subsp. enterica serovar Typhimurium str. LT2
25 reactions and 23 genes.

- 5-amino-1-(5-phospho-D-ribosyl)imidazole-4-carboxylate <=> 5-phosphoribosyl-5-carboxyaminoimidazole in the cytosol. Phosphoribosylaminoimidazole carboxylase (mutase rxn) (EC 5.4.99.18), encoded by purE [STM0534].
- L-Aspartate + Carbamoyl phosphate => N-Carbamoyl-L-aspartate + H+ + Phosphate in the cytosol. Aspartate carbamoyltransferase (EC 2.1.3.2), encoded by pyrI [STM4459] and pyrB [STM4460].
- (S)-Dihydroorotate + H2O <=> N-Carbamoyl-L-aspartate + H+ in the cytosol. Dihydroorotase (EC 3.5.2.3), encoded by pyrC [STM1163].
- ATP + L-Glutamine + H2O + UTP => ADP + CTP + L-Glutamate + 2 H+ + Phosphate in the cytosol. CTP synthase (glutamine) (EC 6.3.4.2), encoded by pyrG [STM2953].
- (S)-Dihydroorotate + Ubiquinone-8 => Orotate + Ubiquinol-8 in the cytosol. Dihydoorotic acid dehydrogenase (quinone8), encoded by pyrD [STM1058].
- Orotidine 5'-phosphate + Diphosphate <=> Orotate + 5-Phospho-alpha-D-ribose 1-diphosphate in the cytosol. Orotate phosphoribosyltransferase (EC 2.4.2.10), encoded by pyrE [STM3733].
- L-Glutamine + H2O + 5-Phospho-alpha-D-ribose 1-diphosphate => L-Glutamate + Diphosphate + 5-Phospho-beta-D-ribosylamine in the cytosol. Glutamine phosphoribosyldiphosphate amidotransferase (EC 2.4.2.14), encoded by purF [STM2362].
- ATP + Glycine + 5-Phospho-beta-D-ribosylamine <=> ADP + N1-(5-Phospho-D-ribosyl)glycinamide + H+ + Phosphate in the cytosol. Phosphoribosylglycinamide synthase (EC 6.3.4.13), encoded by purD [STM4175].
- 10-Formyltetrahydrofolate + N1-(5-Phospho-D-ribosyl)glycinamide <=> N2-Formyl-N1-(5-phospho-D-ribosyl)glycinamide + H+ + 5,6,7,8-Tetrahydrofolate in the cytosol. Phosphoribosylglycinamide formyltransferase (EC 2.1.2.2), encoded by purN [STM2500].
- ATP + N2-Formyl-N1-(5-phospho-D-ribosyl)glycinamide + L-Glutamine + H2O => ADP + 2-(Formamido)-N1-(5-phospho-D-ribosyl)acetamidine + L-Glutamate + H+ + Phosphate in the cytosol. Phosphoribosylformylglycinamidine synthase (EC 6.3.5.3), encoded by purG [STM2565].
- ATP + 2-(Formamido)-N1-(5-phospho-D-ribosyl)acetamidine => ADP + 5-amino-1-(5-phospho-D-ribosyl)imidazole + 2 H+ + Phosphate in the cytosol. Phosphoribosylaminoimidazole synthase (EC 6.3.3.1), encoded by purM [STM2499_S].
- 5-amino-1-(5-phospho-D-ribosyl)imidazole + ATP + Bicarbonate => 5-phosphoribosyl-5-carboxyaminoimidazole + ADP + H+ + Phosphate in the cytosol. Phosphoribosylaminoimidazole carboxylase (EC 6.3.4.18), encoded by purK [STM0533].
- 10-Formyltetrahydrofolate + 5-Amino-1-(5-Phospho-D-ribosyl)imidazole-4-carboxamide <=> 5-Formamido-1-(5-phospho-D-ribosyl)imidazole-4-carboxamide + 5,6,7,8-Tetrahydrofolate in the cytosol. Phosphoribosylaminoimidazolecarboxamide formyltransferase (EC 2.1.2.3), encoded by purH [STM4176].
- H2O + IMP <=> 5-Formamido-1-(5-phospho-D-ribosyl)imidazole-4-carboxamide in the cytosol. IMP cyclohydrolase (EC 2.1.2.3, 3.5.4.10), encoded by purH [STM4176].
- ATP + Formate + N1-(5-Phospho-D-ribosyl)glycinamide => ADP + N2-Formyl-N1-(5-phospho-D-ribosyl)glycinamide + H+ + Phosphate in the cytosol. GAR transformylase-T (EC 2.1.2, 2.1.2.-), encoded by purT [STM1883].
- (S)-Dihydroorotate + Menaquinone 8 => Menaquinol 8 + Orotate in the cytosol. Dihydroorotic acid (menaquinone-8), encoded by pyrD [STM1058].
- H+ + Orotidine 5'-phosphate => CO2 + UMP in the cytosol. Orotidine-5'-phosphate decarboxylase (EC 4.1.1.23), encoded by pyrF [STM1707].
- 5-amino-1-(5-phospho-D-ribosyl)imidazole-4-carboxylate + L-Aspartate + ATP => (S)-2-[5-Amino-1-(5-phospho-D-ribosyl)imidazole-4-carboxamido]succinate + ADP + H+ + Phosphate in the cytosol. Phosphoribosylaminoimidazolesuccinocarboxamide synthase (EC 6.3.2.6), encoded by purC [STM2487].
- (S)-2-[5-Amino-1-(5-phospho-D-ribosyl)imidazole-4-carboxamido]succinate <=> 5-Amino-1-(5-Phospho-D-ribosyl)imidazole-4-carboxamide + Fumarate in the cytosol. Adenylosuccinate lyase (EC 4.3.2.2), encoded by purB [STM1232].
- N6-(1,2-Dicarboxyethyl)-AMP <=> AMP + Fumarate in the cytosol. Adenylsuccinate lyase (EC 4.3.2.2), encoded by purB [STM1232].
- Aminoimidazole-riboside + ATP => ADP + 5-amino-1-(5-phospho-D-ribosyl)imidazole + H+ in the cytosol. Aminoimidazole riboside kinase, encoded by STM4066.
- L-Aspartate + GTP + IMP => N6-(1,2-Dicarboxyethyl)-AMP + GDP + 2 H+ + Phosphate in the cytosol. Adenylosuccinate synthase (EC 6.3.4.4), encoded by purA [STM4366].
- GMP + 2 H+ + NADPH => IMP + NADP+ + Ammonium in the cytosol. GMP reductase (EC 1.7.1.7), encoded by guaC [STM0141].
- H2O + IMP + NAD+ => H+ + NADH + Xanthosine 5'-phosphate in the cytosol. IMP dehydrogenase (EC 1.1.1.205), encoded by guaB [STM2511].
- ATP + L-Glutamine + H2O + Xanthosine 5'-phosphate => AMP + L-Glutamate + GMP + 2 H+ + Diphosphate in the cytosol. GMP synthase (EC 6.3.5.2), encoded by guaA [STM2510].